Organism: Bos taurus
Category: Metabolite Pathway / Metabolic
Propagated by homology from SMP0016047

Reactions among these elements
1. Dihydroxyacetone phosphate + NADH => Glycerol 3-phosphate + NAD; catalysed by Glycerol-3-phosphate dehydrogenase [NAD(+)], cytoplasmic (GPD1)
2. cis-Vaccenoyl-CoA + Glycerol 3-phosphate => Coenzyme A + LysoPA(18:1(11Z)/0:0); catalysed by Glycerol-3-phosphate acyltransferase (GNPAT), glycerol-3-phosphate acyltransferase
3. LysoPA(18:1(11Z)/0:0) + Tetradecanoyl-CoA  => Coenzyme A + PA(18:1(11Z)/14:0); catalysed by 1-Acyl-sn-glycerol-3-phosphate acyltransferase
4. PA(18:1(11Z)/14:0) + Water => DG(18:1(11Z)/14:0/0:0) + Phosphate; catalysed by Phosphatidate phosphatase
5. DG(18:1(11Z)/14:0/0:0) + cis-Vaccenoyl-CoA => TG(18:1(11Z)/14:0/18:1(11Z))[iso3] + Coenzyme A; catalysed by Diacylglycerol O-acyltransferase

Proteins
Glycerol-3-phosphate dehydrogenase [NAD(+)], cytoplasmic (GPD1, Q5EA88)

Metabolites
cis-Vaccenoyl-CoA; Coenzyme A; DG(18:1(11Z)/14:0/0:0); Dihydroxyacetone phosphate; Glycerol 3-phosphate; Hydrogen Ion; LysoPA(18:1(11Z)/0:0); NAD; NADH; PA(18:1(11Z)/14:0); Phosphate; Tetradecanoyl-CoA ; TG(18:1(11Z)/14:0/18:1(11Z))[iso3]; Water

Description
A triglyceride (TG, triacylglycerol, TAG, or triacylglyceride) is an ester derived from glycerol and three fatty acids. Triglycerides are the main constituents of body fat in humans and other animals, as well as vegetable fat. They are also present in the blood to enable the bidirectional transference of adipose fat and blood glucose from the liver, and are a major component of human skin oils. (Wikipedia) De novo biosynthesis of triglycerides is also known as the phosphatidic acid pathway, and it is mainly associated with the liver and adipose tissue. All membrane-localized enzymes are coloured dark green in the image. First, dihydroxyacetone phosphate (or glycerone phosphate) from glycolysis is used by the cytosolic enzyme glycerol-3-phosphate dehydrogenase [NAD(+)] to synthesize sn-glycerol 3-phosphate. Second, the mitochondrial outer membrane enzyme glycerol-3-phosphate acyltransferase esterifies an acyl-group to the sn-1 position of sn-glycerol 3-phosphate to form 1-acyl-sn-glycerol 3-phosphate (lysophosphatidic acid or LPA). The next three steps are localized to the endoplasmic reticulum membrane. The enzyme 1-acyl-sn-glycerol-3-phosphate acyltransferase converts LPA into phosphatidic acid (1,2-diacyl-sn-glycerol 3-phosphate) by esterifying an acyl-group to the sn-2 position of the glycerol backbone. Next, magnesium-dependent phosphatidate phosphatase catalyzes the conversion of phosphatidic acid into diacylglycerol. Last, the enzyme diacylglycerol O-acyltransferase synthesizes triacylglycerol from diacylglycerol and a fatty acyl-CoA.

References
PMID 16305752, PMID 16276094, PMID 11860120, PMID 19393038, PMID 11827942, PMID 12077321

Pathway: De Novo Triacylglycerol Biosynthesis TG(18:1(11Z)/14:0/18:1(11Z)) (SMP0150959)